# Two-component system - Brucella abortus A13334
KEGG pathway baa02020
Organism: Brucella abortus A13334 (Prokaryotes > Bacteria > Alphaproteobacteria > Brucella)
The steps and any description are KEGG's general ones. This genome's genes are matched to them by orthology.
Class: Environmental Information Processing > Signal transduction

Two-component signal transduction systems enable bacteria to sense, respond, and adapt to changes in their environment or in their intracellular state. Each two-component system consists of a sensor protein-histidine kinase (HK) and a response regulator (RR). In the prototypical two-component pathway, the sensor HK phosphorylates its own conserved His residue in response to a signal(s) in the environment. Subsequently, the phosphoryl group of HK is transferred onto a specific Asp residue on the RR. The activated RR can then effect changes in cellular physiology, often by regulating gene expression. Two-component pathways thus often enable cells to sense and respond to stimuli by inducing changes in transcription.

Interactions and regulation (reference wiring, genes placed by orthology):
  Orthophosphate is linked to BAA13334_I03442 [phoR] (relation type not given).
  BAA13334_I03442 [phoR] activates BAA13334_I00547 [phoB] by phosphorylation.
  BAA13334_I00547 [phoB] induces expression of BAA13334_I02057 [ALP].
  BAA13334_I03375 [narL] induces expression of BAA13334_II01620 [narG], BAA13334_II01622 [narH], BAA13334_II01625 [narJ] and BAA13334_II01626 [narI].
  Potassium cation is linked to BAA13334_I01542 [envZ] (relation type not given).
  BAA13334_I01542 [envZ] activates BAA13334_I01546 [ompR] by phosphorylation.
  BAA13334_I00238 [glnD] activates BAA13334_I02370 [glnB].
  BAA13334_I02370 [glnB] activates BAA13334_I02184 [glnL].
  BAA13334_I02184 [glnL] activates BAA13334_I02186 [glnG] by phosphorylation.
  BAA13334_I02186 [glnG] induces expression of BAA13334_I02373 [glnA]/BAA13334_II00967 [glnA]/BAA13334_II01024 [glnA].
  Nitrogen is linked to BAA13334_I02184 [glnL] and BAA13334_I02188 [ntrY] (relation type not given).
  BAA13334_I02188 [ntrY] activates BAA13334_I02190 [ntrX] by phosphorylation.
  BAA13334_I00641 [chvG] activates BAA13334_I00644 [chvI] by phosphorylation.
  BAA13334_I03028 [divJ] activates BAA13334_II01207 [pleD] and BAA13334_II01206 [divK] by phosphorylation.
  BAA13334_II01206 [divK] activates BAA13334_I02961 [pleC].
  BAA13334_II01206 [divK] indirectly inhibits BAA13334_I02317 [cckA].
  BAA13334_I02317 [cckA] activates BAA13334_I01422 [chpT] by phosphorylation.
  BAA13334_I01422 [chpT] inhibits BAA13334_II00281 [cpdR] by phosphorylation.
  BAA13334_I01422 [chpT] activates BAA13334_I01419 [ctrA] by phosphorylation.
  BAA13334_I02961 [pleC] activates BAA13334_II01207 [pleD] by phosphorylation.
  BAA13334_II01207 [pleD] is linked to 3',5'-Cyclic diGMP (relation type not given).
  BAA13334_I00249 [regB] activates BAA13334_I00246 [regA] by phosphorylation.
  BAA13334_I00246 [regA] induces expression of BAA13334_I00413 [CYC]/BAA13334_II00484 [CYC], BAA13334_I01503 [UQCRFS1], BAA13334_I01505 [CYTB], BAA13334_I01507 [CYC1], BAA13334_I03340 [ccoN], BAA13334_I03341 [ccoO], BAA13334_I03342 [ccoQ], BAA13334_I03344 [ccoP], BAA13334_II01361 [cydA], BAA13334_II01360 [cydB] and BAA13334_II01359 [cydX].

Genes:
  BAA13334_I03442: histidine kinase [K07636; EC 2.7.13.3]
  BAA13334_I00547: phosphate regulon transcriptional regulatory protein PhoB [K07657]
  BAA13334_I02057: alkaline phosphatase [K01077; EC 3.1.3.1]
  BAA13334_I00558: ABC-type phosphate transport system, periplasmic component [K02040]
  BAA13334_I01542: integral membrane sensor signal transduction histidine kinase [K07638; EC 2.7.13.3]
  BAA13334_I01546: protein petR [K07659]
  BAA13334_I01748: protease Do [K04771; EC 3.4.21.107]
  BAA13334_I02969: serine protease [K04771; EC 3.4.21.107]
  BAA13334_II00896: hypothetical protein [K07799]
  BAA13334_II00118: flagellin family protein [K02406]
  BAA13334_II00416: flagellar motor protein MotA [K02556]
  BAA13334_I02711: cytochrome c oxidase assembly protein [K02259; EC 1.17.99.9]
  BAA13334_I00474: chromosomal replication initiator protein DnaA [K02313]
  BAA13334_II01251: hypothetical protein [K14205; EC 2.3.2.3]
  BAA13334_I00641: bvrS [K14980; EC 2.7.13.3]
  BAA13334_I00644: Transcriptional regulatory protein chvI [K14981]
  BAA13334_II00476: citrate lyase, beta subunit, putative [K01644; EC 4.1.3.34]
  BAA13334_II00798: citrate lyase subunit beta [K01644; EC 4.1.3.34]
  BAA13334_I03375: two component transcriptional regulator [K07684]
  BAA13334_II01620: nitrate reductase [K00370; EC 1.7.5.1, 1.7.99.-]
  BAA13334_II01622: nitrate reductase, beta subunit [K00371; EC 1.7.5.1, 1.7.99.-]
  BAA13334_II01626: Nitrate reductase, gamma subunit [K00374; EC 1.7.5.1, 1.7.99.-]
  BAA13334_II01625: nitrate reductase 1, delta subunit [K00373]
  BAA13334_I00238: uridylyltransferase [K00990; EC 2.7.7.59]
  BAA13334_I02370: Nitrogen regulatory protein P-II [K04751]
  BAA13334_I02184: two-component system, NtrC family, nitrogen regulation sensor histidine kinase GlnL [K07708; EC 2.7.13.3]
  BAA13334_I02186: nitrogen regulation protein NR(I) [K07712]
  BAA13334_I02373: glutamine synthetase [K01915; EC 6.3.1.2]
  BAA13334_II00967: glutamine synthetase [K01915; EC 6.3.1.2]
  BAA13334_II01024: glutamine synthetase [K01915; EC 6.3.1.2]
  BAA13334_I02188: PAS domain S-box-containing protein [K13598; EC 2.7.13.3]
  BAA13334_I02190: nitrogen assimilation regulatory protein [K13599]
  BAA13334_I01150: acetyl-CoA acetyltransferase [K00626; EC 2.3.1.9]
  BAA13334_II00925: acetyl-CoA C-acetyltransferase [K00626; EC 2.3.1.9]
  BAA13334_II01454: acetyl-CoA acetyltransferase [K00626; EC 2.3.1.9]
  BAA13334_I00216: RNA polymerase sigma-54 factor [K03092]
  BAA13334_I02961: sensory box histidine kinase [K07716; EC 2.7.13.3]
  BAA13334_II01207: two-component system protein [K02488; EC 2.7.7.65]
  BAA13334_I03028: two-component system, PleD family, sensor histidine kinase DivJ [K11357; EC 2.7.13.3]
  BAA13334_II01206: polar differentiation response regulator [K11443]
  BAA13334_I02317: sensory box histidine kinase/response regulator [K13587; EC 2.7.13.3]
  BAA13334_I01422: hypothetical protein [K13588]
  BAA13334_I01419: Response regulators consisting of a CheY-like receiver domain and a winged-helix DNA-binding domain protein [K13584]
  BAA13334_II00281: response regulator receiver protein [K13589]
  BAA13334_I03370: TRAP dicarboxylate transporter [K11688]
  BAA13334_I03374: TRAP-type mannitol/chloroaromatic compound transport system, small permease component [K11689]
  BAA13334_I03371: TRAP dicarboxylate transporter, DctM subunit [K11690]
  BAA13334_II01566: glutaminase [K01425; EC 3.5.1.2]
  BAA13334_I00249: integral membrane sensor signal transduction histidine kinase [K15011; EC 2.7.13.3]
  BAA13334_I00246: two-component response regulator protein [K15012]
  BAA13334_I01503: ubiquinol-cytochrome c reductase, iron-sulfur subunit [K00411; EC 7.1.1.8]
  BAA13334_I01505: Cytochrome b [K00412]
  BAA13334_I01507: Cytochrome c heme-binding site:Ribosomal protein P2:Cytochrome c1 [K00413]
  BAA13334_I00413: cytochrome c [K08738]
  BAA13334_II00484: Cytochrome c heme-binding site [K08738]
  BAA13334_I03340: cytochrome c oxidase, cbb3-type, subunit I [K00404; EC 7.1.1.9]
  BAA13334_I03341: cytochrome c oxidase, cbb3-type, subunit II [K00405]
  BAA13334_I03342: CBB3-type cytochrome oxidase component [K00407]
  BAA13334_I03344: cytochrome c oxidase, diheme subunit, membrane-bound [K00406]
  BAA13334_II01361: cytochrome bd-I oxidase subunit I [K00425; EC 7.1.1.7]
  BAA13334_II01360: cytochrome d ubiquinol oxidase, subunit II [K00426; EC 7.1.1.7]
  BAA13334_II01359: cyd operon protein YbgT [K00424; EC 7.1.1.7]
  BAA13334_I02460: Outer membrane efflux protein [K12340]
  BAA13334_I02717: polysaccharide export protein [K01991]
  BAA13334_II01476: Bme11 [K01991]
